iECABU_c1320 (pascalaldo/bigg_models_data): Lipopolysaccharide Biosynthesis / Recycling
Organism: an organism or community that the file does not name
56 reactions and 43 genes.

1. core oligosaccharide lipid A transport via ABC system (periplasm)
   core oligosaccharide lipid A [cytosol] + H2O [cytosol] + ATP [cytosol] → ADP [cytosol] + core oligosaccharide lipid A [periplasm] + Phosphate [cytosol] + H+ [cytosol]
   Genes: ECABU_c09530

2. Lipid A core kinase (periplasm)
   core oligosaccharide lipid A + Undecaprenyl diphosphate → core oligosaccharide lipid A diphosphate + Undecaprenyl phosphate  (periplasm)
   Genes: ECABU_c25060

3. core oligosaccharide lipid A diphosphate transport via ABC system (periplasm to extracellular)
   core oligosaccharide lipid A diphosphate [periplasm] + H2O [cytosol] + ATP [cytosol] → ADP [cytosol] + Phosphate [cytosol] + core oligosaccharide lipid A diphosphate [extracellular space] + H+ [cytosol]
   Genes: ECABU_c36150 and ECABU_c36160 and ECABU_c36140 and ECABU_c48260 and ECABU_c48270

4. undecaprenyl phosphate transport (cytoplasm to periplasm)
   Undecaprenyl phosphate [periplasm] → Undecaprenyl phosphate [cytosol]

5. undecaprenyl phosphate-L-Ara4FN transferase
   uridine 5''-diphospho-{beta}-4-deoxy-4-formamido-L-arabinose + Undecaprenyl phosphate → UDP + undecaprenyl phosphate-4-amino-4-formyl-L-arabinose  (cytosol)
   Genes: ECABU_c25880

6. undecaprenyl phosphate-L-Ara4FN formylase
   undecaprenyl phosphate-4-amino-4-formyl-L-arabinose + H2O → Formate + undecaprenyl phosphate-4-amino-4-deoxy-L-arabinose  (cytosol)
   Genes: ECABU_c25900

7. transport (cytoplasm to periplasm)
   undecaprenyl phosphate-4-amino-4-deoxy-L-arabinose [cytosol] → undecaprenyl phosphate-4-amino-4-deoxy-L-arabinose [periplasm]
   Genes: ECABU_c25920 and ECABU_c25930

8. 4-amino-4-deoxy-L-arabinotransferase (LPS lipid A modification, periplasmic face of membrane))
   core oligosaccharide lipid A + undecaprenyl phosphate-4-amino-4-deoxy-L-arabinose → Undecaprenyl phosphate + 4-Amino-4-deoxy-L-arabinose modified core oligosaccharide lipid A  (periplasm)
   Genes: ECABU_c25910

9. arabinose modified core oligosaccharide lipid A transport via ABC system (periplasm to extracellular)
   4-Amino-4-deoxy-L-arabinose modified core oligosaccharide lipid A [periplasm] + H2O [cytosol] + ATP [cytosol] → ADP [cytosol] + Phosphate [cytosol] + H+ [cytosol] + 4-Amino-4-deoxy-L-arabinose modified core oligosaccharide lipid A [extracellular space]
   Genes: ECABU_c36150 and ECABU_c36160 and ECABU_c36140 and ECABU_c48260 and ECABU_c48270

10. core oligosaccharide lipid A transport via ABC system (periplasm to extracellular)
   core oligosaccharide lipid A [periplasm] + H2O [cytosol] + ATP [cytosol] → ADP [cytosol] + Phosphate [cytosol] + H+ [cytosol] + core oligosaccharide lipid A [extracellular space]
   Genes: ECABU_c36150 and ECABU_c36160 and ECABU_c36140 and ECABU_c48260 and ECABU_c48270

11. core oligosaccharide lipid A:hexadecanoate transferase (n-C16:0) (extracellular membrane)
   Hexadecanoate (n-C16:0) + core oligosaccharide lipid A + H+ → hepta-acylated core oligosaccharide lipid A (E. coli) + H2O  (extracellular space)
   Genes: pagP

12. enterobacterial common antigen (x4) core oligosaccharide lipid A transport via ABC system (periplasm to extracellular)
   (enterobacterial common antigen)x4 core oligosaccharide lipid A [periplasm] + H2O [cytosol] + ATP [cytosol] → ADP [cytosol] + Phosphate [cytosol] + (enterobacterial common antigen)x4 core oligosaccharide lipid A [extracellular space] + H+ [cytosol]
   Genes: ECABU_c36150 and ECABU_c36160 and ECABU_c36140 and ECABU_c48260 and ECABU_c48270

13. enterobacterial common antigen transferase (flippase, cytoplasm to periplasm)
   Undecaprenyl-diphospho N-acetylglucosamine-N-acetylmannosaminuronate-N-acetamido-4,6-dideoxy-D-galactose [cytosol] → Undecaprenyl-diphospho N-acetylglucosamine-N-acetylmannosaminuronate-N-acetamido-4,6-dideoxy-D-galactose [periplasm]
   Genes: ECABU_c42710

14. enterobacterial common antigen polymerase (periplasm)
   2 Undecaprenyl-diphospho N-acetylglucosamine-N-acetylmannosaminuronate-N-acetamido-4,6-dideoxy-D-galactose → (enterobacterial common antigen)x2 undecaprenyl-diphosphate + Undecaprenyl diphosphate + H+  (periplasm)
   Genes: ECABU_c42730 and ECABU_c42640

15. enterobacterial common antigen polymerase (periplasm)
   (enterobacterial common antigen)x2 undecaprenyl-diphosphate + Undecaprenyl-diphospho N-acetylglucosamine-N-acetylmannosaminuronate-N-acetamido-4,6-dideoxy-D-galactose → Undecaprenyl diphosphate + H+ + (enterobacterial common antigen)x3 undecaprenyl-diphosphate  (periplasm)
   Genes: ECABU_c42730 and ECABU_c42640

16. enterobacterial common antigen polymerase (periplasm)
   (enterobacterial common antigen)x3 undecaprenyl-diphosphate + Undecaprenyl-diphospho N-acetylglucosamine-N-acetylmannosaminuronate-N-acetamido-4,6-dideoxy-D-galactose → Undecaprenyl diphosphate + H+ + (enterobacterial common antigen)x4 undecaprenyl-diphosphate  (periplasm)
   Genes: ECABU_c42730 and ECABU_c42640

17. glucosyltransferase I (LPS core synthesis)
   UDPglucose + inner core oligosaccharide lipid A (E coli) → UDP + glucosyl-inner core oligosaccharide lipid A + H+  (cytosol)
   Genes: ECABU_c40700

18. KDO(2)-lipid IV A transport via ABC system (periplasm to extracellular)
   KDO(2)-lipid IV(A) [periplasm] + H2O [cytosol] + ATP [cytosol] → ADP [cytosol] + Phosphate [cytosol] + KDO(2)-lipid IV(A) [extracellular space] + H+ [cytosol]
   Genes: ECABU_c36150 and ECABU_c36160 and ECABU_c36140 and ECABU_c48260 and ECABU_c48270

19. 3-deoxy -D-manno-octulosonic -acid 8-phosphate synthase, EC 2.5.1.55
   D-Arabinose 5-phosphate + Phosphoenolpyruvate + H2O → 3-Deoxy-D-manno-octulosonate 8-phosphate + Phosphate  (cytosol)
   Genes: ECABU_c14860

20. 3-deoxy-manno-octulosonate-8-phosphatase, EC 3.1.3.45
   3-Deoxy-D-manno-octulosonate 8-phosphate + H2O → Phosphate + 3-Deoxy-D-manno-2-octulosonate  (cytosol)
   Genes: ECABU_c36130

21. 3-deoxy-manno-octulosonate cytidylyltransferase, EC 2.7.7.38
   CTP + 3-Deoxy-D-manno-2-octulosonate → Diphosphate + CMP-3-deoxy-D-manno-octulosonate  (cytosol)
   Genes: ECABU_c09570

22. 3-deoxy-D-manno-octulosonic acid transferase, EC 2.4.99.12
   2,3,2'3'-Tetrakis(beta-hydroxymyristoyl)-D-glucosaminyl-1,6-beta-D-glucosamine 1,4'-bisphosphate + CMP-3-deoxy-D-manno-octulosonate → KDO-lipid IV(A) + H+ + CMP  (cytosol)
   Genes: ECABU_c40720

23. 3-deoxy-D-manno-octulosonic acid transferase, EC 2.4.99.13
   KDO-lipid IV(A) + CMP-3-deoxy-D-manno-octulosonate → KDO(2)-lipid IV(A) + H+ + CMP  (cytosol)
   Genes: ECABU_c40720

24. Endotoxin Synthesis (lauroyl transferase), EC 2.3.1.241
   KDO(2)-lipid IV(A) + Dodecanoyl-ACP (n-C12:0ACP) → acyl carrier protein + KDO(2)-lipid IV(A) with laurate  (cytosol)
   Genes: ECABU_c12690

25. UDP-N-acetylglucosamine acyltransferase, EC 2.3.1.129
   (R)-3-Hydroxytetradecanoyl-[acyl-carrier protein] + UDP-N-acetyl-D-glucosamine ⇌ UDP-3-O-(3-hydroxytetradecanoyl)-N-acetylglucosamine + acyl carrier protein  (cytosol)
   Genes: acpP and ECABU_c01940

26. UDP-3-O-acetylglucosamine deacetylase, EC 3.5.1.108
   UDP-3-O-(3-hydroxytetradecanoyl)-N-acetylglucosamine + H2O → Acetate + UDP-3-O-(3-hydroxytetradecanoyl)-D-glucosamine  (cytosol)
   Genes: ECABU_c01010

27. UDP-3-O-(3-hydroxymyristoyl)glucosamine acyltransferase, EC 2.3.1.191
   UDP-3-O-(3-hydroxytetradecanoyl)-D-glucosamine + (R)-3-Hydroxytetradecanoyl-[acyl-carrier protein] → UDP-2,3-bis(3-hydroxytetradecanoyl)glucosamine + acyl carrier protein + H+  (cytosol)
   Genes: ECABU_c01920

28. Lipid A disaccaride synthase, EC 2.4.1.182
   2,3-Bis(3-hydroxytetradecanoyl)-beta-D-glucosaminyl 1-phosphate + UDP-2,3-bis(3-hydroxytetradecanoyl)glucosamine → UDP + Lipid A Disaccharide + H+  (cytosol)
   Genes: ECABU_c01950

29. Tetraacyldisaccharide 4'kinase, EC 2.7.1.130
   Lipid A Disaccharide + ATP → ADP + 2,3,2'3'-Tetrakis(beta-hydroxymyristoyl)-D-glucosaminyl-1,6-beta-D-glucosamine 1,4'-bisphosphate + H+  (cytosol)
   Genes: ECABU_c09540

30. UDP-sugar hydrolase, EC 3.6.1.54
   UDP-2,3-bis(3-hydroxytetradecanoyl)glucosamine + H2O → 2,3-Bis(3-hydroxytetradecanoyl)-beta-D-glucosaminyl 1-phosphate + 2 H+ + UMP  (cytosol)
   Genes: ECABU_c06035

31. Endotoxin Synthesis (myristoyl transferase), EC 2.3.1.243
   Myristoyl-ACP (n-C14:0ACP) + KDO(2)-lipid IV(A) with laurate → KDO(2)-lipid (A) + acyl carrier protein  (cytosol)
   Genes: ECABU_c21170

32. heptosyltransferase I (LPS core synthesis), EC 2.4
   KDO(2)-lipid (A) + ADP-L-glycero-D-manno-heptose → ADP + H+ + heptosyl-kdo2-lipidA  (cytosol)
   Genes: ECABU_c40620

33. heptosyltransferase II (LPS core synthesis), EC 2
   heptosyl-kdo2-lipidA + ADP-L-glycero-D-manno-heptose → ADP + heptosyl-heptosyl-kdo2-lipidA + H+  (cytosol)
   Genes: ECABU_c40610

34. LPS heptose kinase I (LPS core synthesis)
   heptosyl-heptosyl-kdo2-lipidA + ATP → ADP + phospho-heptosyl-heptosyl-kdo2-lipidA + H+  (cytosol)
   Genes: ECABU_c40690

35. heptosyltransferase III (LPS core synthesis)
   phospho-heptosyl-heptosyl-kdo2-lipidA + ADP-L-glycero-D-manno-heptose → ADP + heptosyl-phospho-heptosyl-heptosyl-kdo2-lipidA + H+  (cytosol)
   Genes: ECABU_c40710

36. lipid A transport via ABC system (periplasm)
   KDO(2)-lipid (A) [cytosol] + H2O [cytosol] + ATP [cytosol] → ADP [cytosol] + Phosphate [cytosol] + KDO(2)-lipid (A) [periplasm] + H+ [cytosol]
   Genes: ECABU_c09530

37. lipid A transport via ABC system (periplasm to extracellular)
   H2O [cytosol] + KDO(2)-lipid (A) [periplasm] + ATP [cytosol] → ADP [cytosol] + Phosphate [cytosol] + KDO(2)-lipid (A) [extracellular space] + H+ [cytosol]
   Genes: ECABU_c36150 and ECABU_c36160 and ECABU_c36140 and ECABU_c48260 and ECABU_c48270

38. Lipid A:hexadecanoate transferase (n-C16:0) (extracellular membrane)
   KDO(2)-lipid (A) + Hexadecanoate (n-C16:0) + H+ → hepta-acylated KDO(2)-lipid (A) + H2O  (extracellular space)
   Genes: pagP

39. phosphoethanolamine transferase (c-C16:1)
   KDO(2)-lipid (A) + phosphatidylethanolamine (dihexadec-9enoyl, n-C16:1) → 1,2-Diacyl-sn-glycerol (dihexadec-9-enoyl, n-C16:1) + phosphoethanolamine KDO(2)-lipid (A)  (periplasm)
   Genes: ECABU_c39880

40. phosphoethanolamine lipid A transport via ABC system (periplasm to extracellular)
   H2O [cytosol] + phosphoethanolamine KDO(2)-lipid (A) [periplasm] + ATP [cytosol] → ADP [cytosol] + Phosphate [cytosol] + phosphoethanolamine KDO(2)-lipid (A) [extracellular space] + H+ [cytosol]
   Genes: ECABU_c36150 and ECABU_c36160 and ECABU_c36140 and ECABU_c48260 and ECABU_c48270

41. phosphoethanolamine transferase (c-C16:1)
   phosphatidylethanolamine (dioctadec-11-enoyl, n-C18:1) + KDO(2)-lipid (A) → 1,2-Diacyl-sn-glycerol (dioctadec-11-enoyl, n-C18:1) + phosphoethanolamine KDO(2)-lipid (A)  (periplasm)
   Genes: ECABU_c39880

42. Endotoxin Synthesis (palmitoleoyl ACP)
   cis-hexadec-9-enoyl-[acyl-carrier protein] (n-C16:1) + KDO(2)-lipid IV(A) → KDO(2)-lipid IV(A) with palmitoleoyl + acyl carrier protein  (cytosol)
   Genes: ECABU_c26980

43. Endotoxin Synthesis (myristoyl transferase)
   Myristoyl-ACP (n-C14:0ACP) + KDO(2)-lipid IV(A) with palmitoleoyl → cold adapted KDO(2)-lipid (A) + acyl carrier protein  (cytosol)
   Genes: ECABU_c21170

44. lipid (cold) A transport via ABC system (periplasm)
   H2O [cytosol] + cold adapted KDO(2)-lipid (A) [cytosol] + ATP [cytosol] → ADP [cytosol] + Phosphate [cytosol] + cold adapted KDO(2)-lipid (A) [periplasm] + H+ [cytosol]
   Genes: ECABU_c09530

45. cold lipid A transport via ABC system (periplasm to extracellular)
   cold adapted KDO(2)-lipid (A) [periplasm] + H2O [cytosol] + ATP [cytosol] → ADP [cytosol] + Phosphate [cytosol] + cold adapted KDO(2)-lipid (A) [extracellular space] + H+ [cytosol]
   Genes: ECABU_c36150 and ECABU_c36160 and ECABU_c36140 and ECABU_c48260 and ECABU_c48270

46. O16 antigen (x4) core oligosaccharide lipid A transport via ABC system (periplasm to extracellular)
   (O16 antigen)x4 core oligosaccharide lipid A [periplasm] + H2O [cytosol] + ATP [cytosol] → ADP [cytosol] + Phosphate [cytosol] + (O16 antigen)x4 core oligosaccharide lipid A [extracellular space] + H+ [cytosol]
   Genes: ECABU_c36150 and ECABU_c36160 and ECABU_c36140 and ECABU_c48260 and ECABU_c48270

47. rhamanosyl-N-acetylglucosamyl-undecaprenyl diphosphate O-acetyltransferase (LPS O16 antigen biosynthesis)
   rhamanosyl-N-acetylglucosamyl-undecaprenyl diphosphate + Acetyl-CoA → CoA + O-acetyl-rhamanosyl-N-acetylglucosamyl-undecaprenyl diphosphate  (cytosol)
   Genes: wbbJ

48. glucosyltransferase II (LPS O16 antigen biosynthesis)
   UDPglucose + galactofuranosyl-glucosyl-O-acetyl-rhamanosyl-N-acetylglucosamyl-undecaprenyl diphosphate → UDP + O16 antigen undecaprenyl diphosphate + H+  (cytosol)

49. sedoheptulose 7-phosphate isomerase, EC 5.3.1.28
   Sedoheptulose 7-phosphate → D-Glycero-D-manno-heptose 7-phosphate  (cytosol)
   Genes: ECABU_c03270

50. D-glycero-D-manno-heptose 7-phosphate kinase
   D-Glycero-D-manno-heptose 7-phosphate + ATP → ADP + H+ + D-Glycero-D-manno-heptose 1,7-bisphosphate  (cytosol)
   Genes: ECABU_c34690

51. D-glycero-D-manno-heptose 1,7-bisphosphate phosphatase
   D-Glycero-D-manno-heptose 1,7-bisphosphate + H2O → D-Glycero-D-manno-heptose 1-phosphate + Phosphate  (cytosol)
   Genes: ECABU_c02160

52. D-glycero-D-manno-hepose 1-phosphate adenyltransferase, EC 2.7.7.70
   D-Glycero-D-manno-heptose 1-phosphate + H+ + ATP → Diphosphate + ADP-D-glycero-D-manno-heptose  (cytosol)
   Genes: ECABU_c34690

53. ADP-D-glycero-D-manno-heptose epimerase, EC 5.1.3.20
   ADP-D-glycero-D-manno-heptose → ADP-L-glycero-D-manno-heptose  (cytosol)
   Genes: ECABU_c40600

54. UDP-glucuronate C-4'' decarboxylase, EC 1.1.1.305
   UDP-D-glucuronate + NAD+ → UDP-4-keto-pyranose + CO2 + NADH  (cytosol)
   Genes: ECABU_c25890

55. UDP-4''-ketopentose:UDP-4-amino-4-deoxy-L-arabinose aminotransferase, EC 2.6.1.87
   UDP-4-keto-pyranose + L-Glutamate ⇌ uridine 5''-diphospho-{beta}-4-deoxy-4-amino-L-arabinose + 2-Oxoglutarate  (cytosol)
   Genes: ECABU_c25870

56. UDP-L-Ara4N formyltransferase, EC 2.1.2.13
   10-Formyltetrahydrofolate + uridine 5''-diphospho-{beta}-4-deoxy-4-amino-L-arabinose → H+ + 5,6,7,8-Tetrahydrofolate + uridine 5''-diphospho-{beta}-4-deoxy-4-formamido-L-arabinose  (cytosol)
   Genes: ECABU_c25890